Amino Sugar and Nucleotide Sugar Metabolism II (SMP0451553)

Organism: Paracoccus yeei ATCC BAA-599
Category: Metabolite Pathway / Metabolic
Propagated by homology from SMP0000906

Summary:
The synthesis of amino sugars and nucleotide sugars starts with the phosphorylation of N-Acetylmuramic acid (MurNac) through its transport from the periplasmic space to the cytoplasm. Once in the cytoplasm, MurNac and water undergo a reversible reaction through a N-acetylmuramic acid 6-phosphate etherase, producing a D-lactic acid and N-Acetyl-D-Glucosamine 6-phosphate. This latter compound can also be introduced into the cytoplasm through a phosphorylating PTS permase in the inner membrane that allows for the transport of N-Acetyl-D-glucosamine from the periplasmic space. N-Acetyl-D-Glucosamine 6-phosphate can also be obtained from chitin dependent reactions. Chitin is hydrated through a bifunctional chitinase to produce chitobiose. This in turn gets hydrated by a beta-hexosaminidase to produce N-acetyl-D-glucosamine. The latter undergoes an atp dependent phosphorylation leading to the production of N-Acetyl-D-Glucosamine 6-phosphate. N-Acetyl-D-Glucosamine 6-phosphate is then be deacetylated in order to produce Glucosamine 6-phosphate through a N-acetylglucosamine-6-phosphate deacetylase. This compound can either be isomerized or deaminated into Beta-D-fructofuranose 6-phosphate through a glucosamine-fructose-6-phosphate aminotransferase and a glucosamine-6-phosphate deaminase respectively. Glucosamine 6-phosphate undergoes a reversible reaction to glucosamine 1 phosphate through a phosphoglucosamine mutase. This compound is then acetylated through a bifunctional protein glmU to produce a N-Acetyl glucosamine 1-phosphate. N-Acetyl glucosamine 1-phosphate enters the nucleotide sugar synthesis by reacting with UTP and hydrogen ion through a bifunctional protein glmU releasing pyrophosphate and a Uridine diphosphate-N-acetylglucosamine.This compound can either be isomerized into a UDP-N-acetyl-D-mannosamine or undergo a reaction with phosphoenolpyruvic acid through UDP-N-acetylglucosamine 1-carboxyvinyltransferase releasing a phosphate and a UDP-N-Acetyl-alpha-D-glucosamine-enolpyruvate. UDP-N-acetyl-D-mannosamine undergoes a NAD dependent dehydrogenation through a UDP-N-acetyl-D-mannosamine dehydrogenase, releasing NADH, a hydrogen ion and a UDP-N-Acetyl-alpha-D-mannosaminuronate, This compound is then used in the production of enterobacterial common antigens. UDP-N-Acetyl-alpha-D-glucosamine-enolpyruvate is reduced through a NADPH dependent UDP-N-acetylenolpyruvoylglucosamine reductase, releasing a NADP and a UDP-N-acetyl-alpha-D-muramate. This compound is involved in the D-glutamine and D-glutamate metabolism.